Inorganic Ion Transport and Metabolism in Staphylococcus saprophyticus subsp. saprophyticus ATCC 15305 = NCTC 7292
Subsystem of KBase model GCF_000010125.1, a genome-scale metabolic model of Staphylococcus saprophyticus subsp. saprophyticus ATCC 15305 = NCTC 7292. It holds 6 reactions and 11 genes.
The model file names no subsystems; reactions are grouped by the subsystem or pathway that their identifiers have in BiGG, VMH, KEGG or MetaCyc, so a group may be only a fragment of its pathway.

1. nitrite transport in via proton symport, reversible (rxn05625_c0)
   H+ [extracellular space] + Nitrite [extracellular space] <=> H+ [cytosol] + Nitrite [cytosol]
   Genes: SSP_RS02435 and SSP_RS02870

2. Cadmium-translocating P-type ATPase (rxn05516_c0), EC 3.6.3.3, 3.6.3.46, 3.A.3.-.-
   H2O [cytosol] + ATP [cytosol] + Cd2+ [cytosol] => ADP [cytosol] + Phosphate [cytosol] + H+ [cytosol] + Cd2+ [extracellular space]
   Genes: SSP_RS01445 and SSP_RS08110

3. phosphate-transporting ATPase (rxn05145_c0), EC 3.6.3.27, 3.A.1.7.-, 7.3.2.1
   H2O [cytosol] + ATP [cytosol] + Phosphate [extracellular space] <=> ADP [cytosol] + 2 Phosphate [cytosol] + H+ [cytosol]
   Genes: pstB and pstC and pstA and SSP_RS06920

4. zinc transport via ABC system (rxn05150_c0), EC 3.A.1.15.-, 7.2.2.s
   H2O [cytosol] + ATP [cytosol] + Zn2+ [extracellular space] => ADP [cytosol] + Phosphate [cytosol] + Zn2+ [cytosol] + H+ [cytosol]
   Genes: SSP_RS06105 and SSP_RS01895 and SSP_RS06110

5. ATP phosphohydrolase (ferric-ion-transporting) (rxn05195_c0), EC 3.6.3.30, 7.2.2.e
   H2O [cytosol] + ATP [cytosol] + fe3 [extracellular space] => ADP [cytosol] + Phosphate [cytosol] + H+ [cytosol] + fe3 [cytosol]

6. Mercury (Hg+2) ABC transporter (rxn10343_c0)
   H2O [cytosol] + ATP [cytosol] + Hg2+ [cytosol] => ADP [cytosol] + Phosphate [cytosol] + H+ [cytosol] + Hg2+ [extracellular space]
   Genes: SSP_RS01445 and SSP_RS08110